RNA degradation - Methanosarcina mazei Tuc01
KEGG pathway mmaz03018
Organism: Methanosarcina mazei Tuc01 (Prokaryotes > Archaea > Methanobacteriota > Methanosarcina)
Projected from a reference pathway through KEGG orthologs, so not all of it need apply to this organism.
Only part of this genome's gene assignments is listed here.
Class: Genetic Information Processing > Folding, sorting and degradation

The correct processing, quality control and turnover of cellular RNA molecules are critical to many aspects in the expression of genetic information. In eukaryotes, two major pathways of mRNA decay exist and both pathways are initiated by poly(A) shortening of the mRNA. In the 5' to 3' pathway, this is followed by decapping which then permits the 5' to 3' exonucleolytic degradation of transcripts. In the 3' to 5' pathway, the exosome, a large multisubunit complex, plays a key role. The exosome exists in archaeal cells, too. In bacteria, endoribonuclease E, a key enzyme involved in RNA decay and processing, organizes a protein complex called degradosome. RNase E or R interacts with the phosphate-dependent exoribonuclease polynucleotide phosphorylase, DEAD-box helicases, and additional factors in the RNA-degrading complex.

Genes
* MmTuc01_1427: Polyphosphate kinase [K00937; EC 2.7.4.1]
* MmTuc01_2900: Enolase [K01689; EC 4.2.1.11]
* MmTuc01_1257: ATP-dependent DNA helicase RecQ [K03654; EC 5.6.2.4]
* MmTuc01_2681: Exosome complex RNA-binding protein 1 [K03679]
* MmTuc01_1432: Chaperone protein [K04043]
* MmTuc01_2557: Chaperone protein DnaK [K04043]
* MmTuc01_0080: Thermosome subunit [K04077; EC 5.6.1.7]
* MmTuc01_1136: Heat shock protein 60 family chaperone GroEL \/ Thermosome subunit [K04077; EC 5.6.1.7]
* MmTuc01_1431: Heat shock protein 60 family chaperone GroEL \/ Thermosome subunit [K04077; EC 5.6.1.7]
* MmTuc01_0769: Cold-shock DEAD-box protein A [K05592; EC 5.6.2.7]
* MmTuc01_2606: ATP-dependent RNA helicase [K05592; EC 5.6.2.7]
* MmTuc01_0566: Exoribonuclease II [K12573; EC 3.1.13.1]
